1951451.0 (lanl/friendlyNets): Peptidoglycan biosynthesis
Organism: Atopobiaceae bacterium UBA1025
7 reactions and 8 genes.
The model file names no subsystems; reactions are grouped by the subsystem or pathway that their identifiers have in BiGG, VMH, KEGG or MetaCyc, so a group may be only a fragment of its pathway.

reaction | equation | compartment | EC | gene rule | PMID
UDP-N-acetylmuramoyl-L-alanyl-D-glutamyl-L-lysine:alanyl-D-alanine | UDP-N-acetylmuramoyl-L-alanyl-gamma-D-glutamyl-L-lysine + ATP + Ala-Ala => ADP + Phosphate + H+ + UDPMurAc(oyl-L-Ala-D-gamma-Glu-L-Lys-D-Ala-D-Ala) | cytosol | 6.3.2.10 | MCR4871110.1 or MCR4870995.1 | -
UDPMurAc(oyl-L-Ala-D-gamma-Glu-L-Lys-D-Ala-D-Ala):undecaprenyl-phosphate phospho-N-acetylmuramoyl-pentapeptide-transferase | Undecaprenylphosphate + UDPMurAc(oyl-L-Ala-D-gamma-Glu-L-Lys-D-Ala-D-Ala) <=> MurAc(oyl-L-Ala-D-gamma-Glu-L-Lys-D-Ala-D-Ala)-diphospho- undecaprenol + UMP | cytosol | 2.7.8.13 | MCR4870996.1 or MCR4871111.1 | -
UDP-N-acetylmuramoyl-L-alanyl-gamma-D-glutamyl-meso-2,6-diaminopimeloyl-D-alanyl-D-alanine:undecaprenyl-phosphate phospho-N-acetylmuramoyl-pentapeptide-transferase | UDP-N-acetylmuramoyl-L-alanyl-D-glutamyl-6-carboxy-L-lysyl-D-alanyl- D-alanine + Undecaprenylphosphate <=> UMP + Undecaprenyl-diphospho-N-acetylmuramoyl-L-alanyl-D-glutamyl-meso-2-6-diaminopimeloyl-D-alanyl-D-alanine | cytosol | 2.7.8.13 | MCR4870996.1 or MCR4871111.1 | -
UDP-N-acetyl-D-glucosamine:undecaprenyl-diphospho-N-acetylmuramoyl-L-alanyl-gamma-D-glutamyl-meso-2,6-diaminopimeloyl-D-alanyl-D-alanine 4-beta-N-acetylglucosaminlytransferase | UDP-N-acetylglucosamine + Undecaprenyl-diphospho-N-acetylmuramoyl-L-alanyl-D-glutamyl-meso-2-6-diaminopimeloyl-D-alanyl-D-alanine <=> UDP + Undecaprenyl-diphospho-N-acetylmuramoyl--N-acetylglucosamine-L-ala-D-glu-meso-2-6-diaminopimeloyl-D-ala-D-ala | cytosol | 2.4.1.227 | MCR4871113.1 | -
UDP-N-acetyl-D-glucosamine:N-acetyl-alpha-D-muramyl(oyl-L-Ala-gamma-D-Glu-L-Lys-D-Ala-D-Ala)-diphosphoundecaprenol 4-beta-N-acetylglucosaminlytransferase | UDP-N-acetylglucosamine + MurAc(oyl-L-Ala-D-gamma-Glu-L-Lys-D-Ala-D-Ala)-diphospho- undecaprenol <=> UDP + Undecaprenyl-diphospho-N-acetylmuramoyl-(N-acetylglucosamine)-L-alanyl-gamma-D-glutamyl-L-lysyl-D-alanyl-D-alanine | cytosol | 2.4.1.227 | MCR4871113.1 | -
Undecaprenyl-diphospho-N-acetylmuramoyl-(N-acetylglucosamine)-L-alanyl-gamma-D-glutamyl-L-lysyl-D-alanyl-D-alanine:ammonia ligase (ADP-forming) | Undecaprenyl-diphospho-N-acetylmuramoyl-(N-acetylglucosamine)-L-alanyl-gamma-D-glutamyl-L-lysyl-D-alanyl-D-alanine + ATP + NH3 => Undecaprenyl-diphospho-N-acetylmuramoyl-(N-acetylglucosamine)-L-alanyl-D-isoglutaminyl-L-lysyl-D-alanyl-D-alanine + ADP + Phosphate + H+ | cytosol | 6.3.5.- | MCR4871156.1 or MCR4870605.1 | -
Undecaprenyl-diphosphate phosphohydrolase | H2O + Bactoprenyl diphosphate => Phosphate + 2 H+ + Undecaprenylphosphate | cytosol | 3.6.1.27 | MCR4870510.1 | -